Pathway: Galactose metabolism - Roseateles sp. L2-2
KEGG pathway rog00052
Organism: Roseateles sp. L2-2 (Prokaryotes > Bacteria > Betaproteobacteria > Roseateles)
Projected from a reference pathway through KEGG orthologs, so not all of it need apply to this organism.
Only part of this genome's gene assignments is listed here.
Class: Metabolism > Carbohydrate metabolism

## Galactose degradation, Leloir pathway, galactose => alpha-D-glucose-1P (module M00632, complete in this genome)
Step 1: D-Galactose => alpha-D-Galactose. Reaction R10619.
Step 2: alpha-D-Galactose => alpha-D-Galactose 1-phosphate. ATP + alpha-D-Galactose <=> ADP + alpha-D-Galactose 1-phosphate (R01092, EC 2.7.1.6). Catalysed by galactokinase: galK (ACQZ13_05835).
Step 3: alpha-D-Galactose 1-phosphate + UDP-glucose <=> UDP-alpha-D-galactose + D-Glucose 1-phosphate. Reaction R00955.
Step 4: UDP-alpha-D-galactose <=> UDP-glucose. UDP-glucose <=> UDP-alpha-D-galactose (R00291, EC 5.1.3.2). Catalysed by UDP-glucose 4-epimerase: galE (ACQZ13_07470).

## Further reactions
- alpha-D-Glucose <=> alpha-D-Glucose 6-phosphate. ATP + alpha-D-Glucose <=> ADP + alpha-D-Glucose 6-phosphate (R01786, EC 2.7.1.2). Catalysed by glucokinase: ACQZ13_20640.
- D-Glucose 1-phosphate <=> UDP-glucose. UTP + D-Glucose 1-phosphate <=> Diphosphate + UDP-glucose (R00289, EC 2.7.7.9). Catalysed by UTP--glucose-1-phosphate uridylyltransferase: galU (ACQZ13_12235).

## Modules complete in this genome
- Galactose degradation, Leloir pathway, galactose => alpha-D-glucose-1P (M00632)
- UDP-Gal biosynthesis, Gal => UDP-Gal (M00554)
- UDP-Galf biosynthesis, UDP-Glc => UDP-Galf (M01004)
